2702.501 (emmamglass/bacterialvaginosis_interactions): Cysteine and methionine metabolism
Organism: Gardnerella vaginalis
17 reactions and 15 genes.
The model file names no subsystems; reactions are grouped by the subsystem or pathway that their identifiers have in BiGG, VMH, KEGG or MetaCyc, so a group may be only a fragment of its pathway.
Identifiers like gva:HMPREF0424_0569 are KEGG genes, often of other species, which seem to stand in for this genome's matching genes.

1. L-Serine hydro-lyase (deaminating), EC 4.3.1.17
   L-Serine <=> Dehydroalanine + H2O  (cytosol)
   Genes: gva:HMPREF0424_0569

2. 3-Mercaptolactate:NAD+ oxidoreductase, EC 1.1.1.27
   3-Mercaptolactate + NAD <=> Mercaptopyruvate + NADH + H+  (cytosol)
   Genes: gva:HMPREF0424_0663

3. CGT, EC 2.6.1.1, 2.6.1.3
   L-Glutamate + Mercaptopyruvate <=> 2-Oxoglutarate + L-Cysteine  (cytosol)
   Genes: gva:HMPREF0424_1220

4. L-Cysteate:2-oxoglutarate aminotransferase, EC 2.6.1.1
   L-Cysteate + 2-Oxoglutarate <=> 3-Sulfopyruvate + L-Glutamate  (cytosol)
   Genes: gva:HMPREF0424_1220

5. 3-Sulfino-L-Alanine:2-Oxoglutarate Aminotransferase, EC 2.6.1.1
   3-Sulfinoalanine + 2-Oxoglutarate <=> 3-Sulfinopyruvate + L-Glutamate  (cytosol)
   Genes: gva:HMPREF0424_1220

6. (R)-2-hydroxyacid:NAD+ oxidoreductase, EC 1.1.1.272, 1.1.1.337
   (2R)-3-Sulfolactate + NAD <=> NADH + H+ + 3-Sulfopyruvate  (cytosol)
   Genes: gva:HMPREF0424_0584

7. Serine Acetyltransferase, EC 2.3.1.30
   Acetyl-CoA + L-Serine <=> O-Acetyl-L-serine + CoA  (cytosol)
   Genes: mpl:Mpal_1220 or gvh:HMPREF9231_0552

8. Cysteine Synthase, EC 2.5.1.47, 2.5.1.65
   H2S + O-Acetyl-L-serine => Acetate + L-Cysteine  (cytosol)
   Genes: pfla:Pflav_073950 or gva:HMPREF0424_0549

9. 5-Methyltetrahydropteroyltriglutamate---Homocysteine S-Methyltransferase, EC 2.1.1.14
   Homocysteine + 5-Methyltetrahydropteroyltri-L-glutamate => L-Methionine + Tetrahydropteroyltri-L-glutamate  (cytosol)
   Genes: gva:HMPREF0424_0934

10. 5-Methyltetrahydrofolate:L-homocysteine S-methyltransferase, EC 2.1.1.13
   5-Methyltetrahydrofolate + Homocysteine <=> L-Methionine + Tetrahydrofolate  (cytosol)
   Genes: daa:AKL17_2636

11. Methionine Adenosyltransferase, EC 2.5.1.6
   H2O + ATP + L-Methionine => Phosphate + PPi + S-Adenosyl-L-methionine + H+  (cytosol)
   Genes: gva:HMPREF0424_0913

12. DNA (cytosine-5-)-methyltransferase, EC 2.1.1.37
   S-Adenosyl-L-methionine + DNA cytosine <=> S-Adenosyl-homocysteine + DNA 5-methylcytosine + H+  (cytosol)
   Genes: dsw:QR90_05065

13. S-Adenosyl-L-homocysteine homocysteinylribohydrolase, EC 3.2.2.9
   H2O + S-Adenosyl-homocysteine <=> S-Ribosylhomocysteine + Adenine  (cytosol)
   Genes: gva:HMPREF0424_0220

14. 5'-methylthioadenosine nucleosidase, EC 3.2.2.16, 3.2.2.9
   H2O + 5-Methylthioadenosine <=> 5-Methylthio-D-ribose + Adenine  (cytosol)
   Genes: gva:HMPREF0424_0220

15. S-(5-deoxy-D-ribos-5-yl)-L-homocysteine homocysteine-lyase[(4S)-4,5-dihydroxypentan-2,3-dione-forming], EC 4.4.1.21
   S-Ribosylhomocysteine => N-(3-Oxododecanoyl)homoserine lactone + Homocysteine  (cytosol)
   Genes: gva:HMPREF0424_1054

16. Putrescine Aminopropyltransferase, EC 2.5.1.16
   Putrescine + S-Adenosylmethioninamine <=> 5-Methylthioadenosine + Spermidine + H+  (cytosol)
   Genes: dat:HRM2_06250

17. S-Adenosylmethioninamine:Spermidine 3-Aminopropyltransferase, EC 2.5.1.16, 2.5.1.22
   Spermine + H+ + 5-Methylthioadenosine <=> Spermidine + S-Adenosylmethioninamine  (cytosol)
   Genes: dat:HRM2_06250